R_gnavus (DriesClose/Validation-PaRMMoSaHN): L-lysine biosynthesis III
Organism: an organism or community that the file does not name
7 reactions and 6 genes.

1. meso-2,6-diaminoheptanedioate carboxy-lyase (L-lysine-forming) (rxn00313_c0), EC 4.1.1.20
   H+ + meso-2,6-Diaminopimelate => CO2 + L-Lysine  (cytosol)
   Genes: BPNJPA_08910

2. ATP:L-aspartate 4-phosphotransferase (rxn00337_c0), EC 2.7.2.4
   ATP + L-Aspartate <=> ADP + 4-Phospho-L-aspartate  (cytosol)
   Genes: BPNJPA_10380

3. L-Aspartate-4-semialdehyde:NADP+ oxidoreductase (phosphorylating) (rxn01643_c0), EC 1.2.1.11
   Phosphate + NADP + L-Aspartate4-semialdehyde <=> H+ + NADPH + 4-Phospho-L-aspartate  (cytosol)
   Genes: BPNJPA_05035

4. L-Aspartate-4-semialdehyde hydro-lyase (adding pyruvate and cyclizing) (rxn01644_c0), EC 4.3.3.7, 4.2.1.52
   Pyruvate + L-Aspartate4-semialdehyde => H2O + H+ + (2S,4S)-4-Hydroxy-2,3,4,5-tetrahydrodipicolinate  (cytosol)
   Genes: BPNJPA_10430

5. 2,3,4,5-Tetrahydrodipicolinate:NAD+ oxidoreductase (rxn02928_c0), EC 1.17.1.8, 1.3.1.26
   H+ + NADH + (2S,4S)-4-Hydroxy-2,3,4,5-tetrahydrodipicolinate => H2O + NAD + tetrahydrodipicolinate  (cytosol)
   Genes: BPNJPA_10425

6. 2,3,4,5-Tetrahydrodipicolinate:NADP+ oxidoreductase (rxn02929_c0), EC 1.17.1.8, 1.3.1.26
   H+ + NADPH + (2S,4S)-4-Hydroxy-2,3,4,5-tetrahydrodipicolinate => H2O + NADP + tetrahydrodipicolinate  (cytosol)
   Genes: BPNJPA_10425

7. meso-2,6-diaminoheptanedioate:NADP+ oxidoreductase (deaminating) (rxn01991_c0), EC 1.4.1.16
   H2O + NADP + meso-2,6-Diaminopimelate <=> H+ + NH3 + NADPH + L-2-Amino-6-oxopimelate  (cytosol)
   Genes: BPNJPA_00575

Genes: BPNJPA_08910, BPNJPA_10380, BPNJPA_05035, BPNJPA_10430, BPNJPA_00575, BPNJPA_10425